Degradation of aromatic compounds - Roseibium aggregatum
KEGG pathway ragg01220
Organism: Roseibium aggregatum (Prokaryotes > Bacteria > Alphaproteobacteria > Roseibium)
Projected from a reference pathway through KEGG orthologs, so not all of it need apply to this organism.
Class: Pathway map

Homoprotocatechuate degradation, homoprotocatechuate => 2-oxohept-3-enedioate (module M00533, partly present)
1. 3,4-Dihydroxyphenylacetate => 2-Hydroxy-5-carboxymethylmuconate semialdehyde. 3,4-Dihydroxyphenylacetate + Oxygen <=> 2-Hydroxy-5-carboxymethylmuconate semialdehyde (R03303, EC 1.13.11.15). Catalysed by 3,4-dihydroxyphenylacetate 2,3-dioxygenase: hpaD (QUB73_07660).
2. 2-Hydroxy-5-carboxymethylmuconate semialdehyde => 5-Carboxymethyl-2-hydroxymuconate. 2-Hydroxy-5-carboxymethylmuconate semialdehyde + NAD+ + H2O <=> 5-Carboxymethyl-2-hydroxymuconate + NADH + H+ (R04418, EC 1.2.1.60). Catalysed by 5-carboxymethyl-2-hydroxymuconic-semialdehyde dehydrogenase: hpaE (QUB73_07665).
3. 5-Carboxymethyl-2-hydroxymuconate <=> 5-Carboxy-2-oxohept-3-enedioate (R04379, EC 5.3.3.10). Catalysed by 5-carboxymethyl-2-hydroxymuconate isomerase: QUB73_05025, QUB73_07670.
4. 5-Carboxy-2-oxohept-3-enedioate => 2-Hydroxyhepta-2,4-dienedioate. Reaction R04380. No gene is listed for this step.
5. 2-Hydroxyhepta-2,4-dienedioate => 2-Oxohept-3-enedioate. Reaction R04134. No gene is listed for this step.

Further reactions
- 2-Hydroxymuconate <=> gamma-Oxalocrotonate (R03966, EC 5.3.2.6). Catalysed by 4-oxalocrotonate tautomerase: QUB73_08625, QUB73_23200, QUB73_28065.
- 2-Hydroxy-5-methyl-cis,cis-muconate <=> 2-Oxo-5-methyl-cis-muconate (R05389, EC 5.3.2.6). Catalysed by 4-oxalocrotonate tautomerase: QUB73_08625, QUB73_23200, QUB73_28065.
- trans-Cinnamate => cis-3-(3-Carboxyethenyl)-3,5-cyclohexadiene-1,2-diol. trans-Cinnamate + Oxygen + NADH + H+ <=> cis-3-(3-Carboxyethenyl)-3,5-cyclohexadiene-1,2-diol + NAD+ (R06783, EC 1.14.12.19). Catalysed by 3-phenylpropionate/trans-cinnamate dioxygenase ferredoxin reductase component: QUB73_04350.
- trans-3-Hydroxycinnamate => trans-2,3-Dihydroxycinnamate. trans-3-Hydroxycinnamate + Oxygen + NADH + H+ <=> trans-2,3-Dihydroxycinnamate + H2O + NAD+ (R06787, EC 1.14.13.127). Catalysed by 3-(3-hydroxy-phenyl)propionate hydroxylase: QUB73_19910, QUB73_20470, QUB73_22765.
- 2-Oxo-2,3-dihydrofuran-5-acetate => 3-Oxoadipate. 2-Oxo-2,3-dihydrofuran-5-acetate + H2O <=> 3-Oxoadipate (R02991, EC 3.1.1.24). Catalysed by 3-oxoadipate enol-lactonase: pcaD (QUB73_00755).
- 3,4-Dihydroxybenzoate => 3-Carboxy-cis,cis-muconate. 3,4-Dihydroxybenzoate + Oxygen <=> 3-Carboxy-cis,cis-muconate (R01631, EC 1.13.11.3). Catalysed by protocatechuate 3,4-dioxygenase, alpha subunit: pcaG (QUB73_00770); protocatechuate 3,4-dioxygenase, beta subunit: pcaH (QUB73_00765).
- 3-Carboxy-cis,cis-muconate => 2-Carboxy-2,5-dihydro-5-oxofuran-2-acetate. 2-Carboxy-2,5-dihydro-5-oxofuran-2-acetate <=> 3-Carboxy-cis,cis-muconate (R03307, EC 5.5.1.2). Catalysed by 3-carboxy-cis,cis-muconate cycloisomerase: QUB73_00780.
- 2-Carboxy-2,5-dihydro-5-oxofuran-2-acetate => 2-Oxo-2,3-dihydrofuran-5-acetate. 2-Carboxy-2,5-dihydro-5-oxofuran-2-acetate <=> 2-Oxo-2,3-dihydrofuran-5-acetate + CO2 (R03470, EC 4.1.1.44). Catalysed by 4-carboxymuconolactone decarboxylase: pcaC (QUB73_00760), QUB73_08840, QUB73_26260.
- 4-Hydroxybenzoate => 3,4-Dihydroxybenzoate. 4-Hydroxybenzoate + Oxygen + NADPH + H+ <=> 3,4-Dihydroxybenzoate + NADP+ + H2O (R01298, EC 1.14.13.2). Catalysed by p-hydroxybenzoate 3-monooxygenase: pobA (QUB73_00750).
- Phenol => 4-Hydroxybenzoate. 4-Hydroxybenzoate <=> Phenol + CO2 (R01238, EC 4.1.1.61). Catalysed by flavin prenyltransferase: QUB73_29065.
- epsilon-Caprolactone => 6-Hydroxyhexanoic acid. epsilon-Caprolactone + H2O <=> 6-Hydroxyhexanoic acid (R03751, EC 3.1.1.17). Catalysed by gluconolactonase: QUB73_28060, QUB73_29360.
- 4-Hydroxyphenylacetate => 3,4-Dihydroxyphenylacetate. 4-Hydroxyphenylacetate + Oxygen + NADH + H+ <=> 3,4-Dihydroxyphenylacetate + NAD+ + H2O (R02698, EC 1.14.14.9). Catalysed by 4-hydroxyphenylacetate 3-monooxygenase: QUB73_17260.
- 3-(3-Hydroxyphenyl)propanoic acid => 3-(2,3-Dihydroxyphenyl)propanoate. 3-(3-Hydroxyphenyl)propanoic acid + Oxygen + NADH + H+ <=> 3-(2,3-Dihydroxyphenyl)propanoate + H2O + NAD+ (R06786, EC 1.14.13.127). Catalysed by 3-(3-hydroxy-phenyl)propionate hydroxylase: QUB73_19910, QUB73_20470, QUB73_22765.
- Phenylpropanoate => cis-3-(Carboxy-ethyl)-3,5-cyclo-hexadiene-1,2-diol. Phenylpropanoate + Oxygen + NADH + H+ <=> cis-3-(Carboxy-ethyl)-3,5-cyclo-hexadiene-1,2-diol + NAD+ (R06782, EC 1.14.12.19). Catalysed by 3-phenylpropionate/trans-cinnamate dioxygenase ferredoxin reductase component: QUB73_04350.
- 1-Hydroxymethylnaphthalene => 1-Naphthaldehyde. 1-Hydroxymethylnaphthalene + NAD+ <=> 1-Naphthaldehyde + NADH + H+ (R06917, EC 1.1.1.1). Catalysed by S-(hydroxymethyl)glutathione dehydrogenase / alcohol dehydrogenase: QUB73_16725.
- (2-Naphthyl)methanol => 2-Naphthaldehyde. (2-Naphthyl)methanol + NAD+ <=> 2-Naphthaldehyde + NADH + H+ (R06927, EC 1.1.1.1). Catalysed by S-(hydroxymethyl)glutathione dehydrogenase / alcohol dehydrogenase: QUB73_16725.
